One subsystem of EMBL GEMs Clostridium baratii str Sullivan, a genome-scale metabolic model of Clostridium baratii str Sullivan: 3 reactions and 6 genes.
The model file names no subsystems; reactions are grouped by the subsystem or pathway that their identifiers have in BiGG, VMH, KEGG or MetaCyc, so a group may be only a fragment of its pathway.

1. Dihydroxyacetone kinase, EC 2.7.1.29
   ATP + Dihydroxyacetone => ADP + Dihydroxyacetone phosphate + H+  (cytosol)
   Genes: WP_039311193.1 or WP_039314931.1

2. D-Glyceraldehyde dehydrogenase, EC 1.2.1.3
   D-Glyceraldehyde + H2O + NAD+ => (R)-Glycerate + 2 H+ + NADH  (cytosol)
   Genes: WP_039313083.1

3. Glycerol dehydratase, EC 4.2.1.30
   Glycerol => H2O + 3-Hydroxypropanal  (cytosol)
   Genes: NPD11_RS10545 [WP_039310666_1] and WP_039310669.1 and NPD11_RS10555 [WP_039310672_1]

Genes: WP_039311193.1, WP_039314931.1, WP_039313083.1, NPD11_RS10545, WP_039310669.1, NPD11_RS10555

Subsystem: Glycerolipid metabolism